One subsystem of AGORA2 Escherichia coli P0304777 12, a genome-scale metabolic model of Escherichia coli P0304777 12, version 2.01: 20 reactions and 22 genes.

1. Methyltransferase, EC 2.1.1.-
   5 Methyltetrahydropteroyltri L glutamate + S-Adenosyl-L-homocysteine + H+ <-> S-Adenosyl-L-methionine + Tetrahydropteroyltri L glutamate  (cytosol)
   Genes: ECP030477712_RS20635

2. S-adenosylhomocysteine nucleosidase reversible, EC 3.2.2.9
   S-Adenosyl-L-homocysteine + H2O <-> Adenine + S-Ribosyl-L-homocysteine  (cytosol)
   Genes: ECP030477712_RS00810 and ECP030477712_RS00810

3. S-ribosylhomocysteine cleavage enzyme, EC 4.4.1.21
   S-Ribosyl-L-homocysteine -> 4,5-dihydroxy-2,3-pentanedione + L-homocysteine  (cytosol)
   Genes: ECP030477712_RS14375

4. Cystathionine Beta-Synthase, EC 4.2.1.22
   L-homocysteine + L-serine -> L-cystathionine + H2O  (cytosol)
   Genes: 1116173.3.2505_5.peg or 1116173.3.2511_7.peg

5. cystathionine b-lyase, EC 4.4.1.8
   L-cystathionine + H2O -> L-homocysteine + Ammonium + Pyruvate  (cytosol)
   Genes: 1116173.3.3232_18.peg

6. Methionine Synthase, EC 2.1.1.13
   5-Methyltetrahydrofolate + L-homocysteine -> H+ + L-methionine + 5,6,7,8-Tetrahydrofolate  (cytosol)
   Genes: 1116173.3.4290.peg

7. Methionine Adenosyltransferase, EC 2.5.1.6
   ATP + H2O + L-methionine -> S-Adenosyl-L-methionine + phosphate + Diphosphate  (cytosol)
   Genes: ECP030477712_RS15860

8. L-methionine-S-oxide reductase, reversible, EC 1.8.4.13, 1.8.4.14
   L-Methionine Sulfoxide + Reduced thioredoxin <-> H2O + L-methionine + Oxidized thioredoxin  (cytosol)
   Genes: ECP030477712_RS22800

9. cysteine synthase (Thiosulfate), EC 2.5.1.47
   O-Acetyl-L-serine + Reduced thioredoxin + thiosulfate(2-) <-> Acetate + L-cysteine + H+ + Sulfite + Oxidized thioredoxin  (cytosol)
   Genes: ECP030477712_RS12650

10. Cysteine Desulfhydrase, EC 4.4.1.1
   L-cysteine + H2O -> Hydrogen sulfide + Ammonium + Pyruvate  (cytosol)
   Genes: ECP030477712_RS16280

11. cysteine synthase, EC 2.5.1.47
   O-Acetyl-L-serine + Hydrogen sulfide -> Acetate + L-cysteine + H+  (cytosol)
   Genes: 1116173.3.2505_5.peg or 1116173.3.2511_7.peg

12. O-Acetyl-L-homoserine succinate-lyase (adding cysteine), EC 2.5.1.48
   O-Acetyl-L-homoserine + L-cysteine -> Acetate + L-cystathionine + H+  (cytosol)
   Genes: 1116173.3.4213.peg

13. O-succinylhomoserine lyase reversible, EC 4.2.99.9
   L-cysteine + O-Succinyl-L-homoserine <-> L-cystathionine + H+ + Succinate  (cytosol)
   Genes: ECP030477712_RS21250

14. O-succinylhomoserine lyase (elimination), reversible, EC 4.2.99.9
   H2O + O-Succinyl-L-homoserine <-> 2-Oxobutanoate + H+ + Ammonium + Succinate  (cytosol)
   Genes: ECP030477712_RS21250

15. 5 methyltetrahydropteroyltriglutamate homocysteine S methyltransferase, EC 2.1.1.14
   5 Methyltetrahydropteroyltri L glutamate + L-homocysteine -> L-methionine + Tetrahydropteroyltri L glutamate  (cytosol)
   Genes: 1116173.3.4097_18.peg

16. homoserine O-succinyltransferase, EC 2.3.1.46
   L-homoserine + Succinyl-CoA -> CoA + O-Succinyl-L-homoserine  (cytosol)
   Genes: 1116173.3.4283.peg

17. RE3009C
   Phosphoadenosine phosphosulfate + Reduced thioredoxin -> 2 H+ + adenosine 3,5-bismonophosphate(4-) + Sulfite + Oxidized thioredoxin  (cytosol)
   Genes: ECP030477712_RS14800 and unknown gene

18. Serine acetyltransferase (EC 2.3.1.30)
   Acetyl-CoA + L-serine -> O-Acetyl-L-serine + CoA  (cytosol)
   Genes: 1116173.3.336_4.peg or 1116173.3.3823_1.peg

19. 2-keto-4-methylthiobutyrate transamination, EC 2.6.1.5, 2.6.1.57
   2-keto-4-methylthiobutyrate + L-glutamate -> 2-Oxoglutarate + L-methionine  (cytosol)
   Genes: ECP030477712_RS02835

20. L-Serine Ammonia-Lyase Ec:4.3.1.17
   L-serine -> Ammonium + Pyruvate  (cytosol)
   Genes: (ECP030477712_RS16855 or ECP030477712_RS15005 or ECP030477712_RS09525) and (ECP030477712_RS09525 or ECP030477712_RS15005 or ECP030477712_RS16855)

Genes: ECP030477712_RS20635, ECP030477712_RS00810, ECP030477712_RS16280, 1116173.3.2505_5.peg, 1116173.3.2511_7.peg, ECP030477712_RS12650, 1116173.3.3232_18.peg, 1116173.3.4283.peg, ECP030477712_RS15860, 1116173.3.4213.peg, 1116173.3.4290.peg, ECP030477712_RS22800, 1116173.3.4097_18.peg, ECP030477712_RS14800, ECP030477712_RS14375, 1116173.3.336_4.peg, 1116173.3.3823_1.peg, ECP030477712_RS21250, ECP030477712_RS02835, ECP030477712_RS16855, ECP030477712_RS15005, ECP030477712_RS09525

Subsystem: Methionine and cysteine metabolism